AGORA 1.03 Lactobacillus casei casei BL23: Folate metabolism
Organism: Lactobacillus casei casei BL23
11 reactions and 6 genes.

- ATP + Dihydropteroate + L-glutamate(1-) -> ADP + 7,8-Dihydrofolate + H+ + phosphate in the cytosol. dihydrofolate synthase (EC 6.3.2.12, 6.3.2.17), encoded by 543734.4.peg.1387.
- 7,8-Dihydrofolate + NADP+ <-> Folate + NADPH in the cytosol. dihydrofolate reductase, encoded by 543734.4.peg.1514.
- 7,8-Dihydrofolate + H+ + NADPH <-> NADP+ + 5,6,7,8-Tetrahydrofolate in the cytosol. Dihydrofolate Reductase (EC 1.5.1.3), encoded by 543734.4.peg.1514.
- ATP + L-glutamate(1-) + 5,6,7,8-Tetrahydrofolate -> ADP + H+ + phosphate + Tetrahydrofolyl-[Glu](2) in the cytosol. TetrahydrofolateL-glutamate gamma-ligase (ADP-forming) (EC 6.3.2.17), encoded by 543734.4.peg.1387.
- ATP + Formate + 5,6,7,8-Tetrahydrofolate -> 10-Formyltetrahydrofolate + ADP + phosphate in the cytosol. Formate-Tetrahydrofolate Ligase, encoded by 543734.4.peg.1589.
- 10-Formyltetrahydrofolate + ATP + 4 L-glutamate(1-) -> 10-formyltetrahydrofolate-[Glu](5) + ADP + 3 H2O + H+ + phosphate in the cytosol. Folylpolyglutamate Synthetase (10Fthf), encoded by 543734.4.peg.1387.
- H2O + 5,10-Methenyltetrahydrofolate <-> 10-Formyltetrahydrofolate + H+ in the cytosol. Methenyltetrahydrofolate Cyclohydrolase (EC 1.5.1.15, 3.5.4.9), encoded by 543734.4.peg.1589 or 543734.4.peg.1762.
- 5-formyltetrahydrofolate(2-) + ATP -> ADP + 5,10-Methenyltetrahydrofolate + phosphate in the cytosol. 5-Formethyltetrahydrofolate Cyclo-Ligase (EC 6.3.3.2), encoded by 543734.4.peg.764.
- 5,10-Methylenetetrahydrofolate + NADP+ <-> 5,10-Methenyltetrahydrofolate + NADPH in the cytosol. Methylenetetrahydrofolate Dehydrogenase (NADP) (EC 1.5.1.5), encoded by 543734.4.peg.1762.
- 5-Methyltetrahydrofolate + NADP+ <-> 2 H+ + 5,10-Methylenetetrahydrofolate + NADPH in the cytosol. methylenetetrahydrofolate reductase NADPH2, encoded by 543734.4.peg.646.
- 5-Methyltetrahydrofolate + NAD+ <-> 2 H+ + 5,10-Methylenetetrahydrofolate + NADH in the cytosol. 5-Methyltetrahydrofolate:NAD+ Oxidoreductase / Ec:1.5.1.20, encoded by 543734.4.peg.646.